Thiamine metabolism in Zymomonas mobilis
Subsystem of Zymomonas_mobilis_subsp__mobilis_ATCC_10988_SEED_model (sandialabs/RetSynth), a genome-scale metabolic model of Zymomonas mobilis. It holds 5 reactions and 8 genes.
The model file names no subsystems; reactions are grouped by the subsystem or pathway that their identifiers have in BiGG, VMH, KEGG or MetaCyc, so a group may be only a fragment of its pathway.

reaction | equation | compartment | EC | gene rule | PMID
rxn03909_c0: 1-Deoxy-D-xylulose-5-phosphate pyruvate-lyase (carboxylating) | Glyceraldehyde3-phosphate + H+ + Pyruvate => 1-deoxy-D-xylulose5-phosphate + CO2 | cytosol_0 | 2.2.1.7 | kb|g.2283.peg.190 or kb|g.2283.peg.705 or kb|g.2283.peg.250 or kb|g.2283.peg.380 or kb|g.2283.peg.3 | -
rxn02484_c0: ATP:4-amino-5-hydroxymethyl-2-methylpyrimidine 5-phosphotransferase | ATP + Toxopyrimidine <=> 4-Amino-5-phosphomethyl-2-methylpyrimidine + ADP | cytosol_0 | 2.7.1.49 | kb|g.2283.peg.494 | -
rxn03108_c0: ATP:4-amino-2-methyl-5-phosphomethylpyrimidine phosphotransferase | ATP + 4-Amino-5-phosphomethyl-2-methylpyrimidine <=> 4-Amino-2-methyl-5-diphosphomethylpyrimidine + ADP | cytosol_0 | 2.7.4.7 | kb|g.2283.peg.494 | -
rxn02305_c0: 2-Methyl-4-amino-5-hydroxymethylpyrimidine-diphosphate:4-methyl-5- | H+ + 4-Amino-2-methyl-5-diphosphomethylpyrimidine + 4-Methyl-5--2-phosphoethyl-thiazole <=> Thiamine phosphate + PPi | cytosol_0 | 2.5.1.3 | kb|g.2283.peg.1430 | -
rxn00438_c0: ATP:thiamin-phosphate phosphotransferase | Thiamine phosphate + ATP <=> ADP + TPP | cytosol_0 | 2.7.4.16 | kb|g.2283.peg.1292 | -

Genes: kb|g.2283.peg.190, kb|g.2283.peg.705, kb|g.2283.peg.250, kb|g.2283.peg.380, kb|g.2283.peg.3, kb|g.2283.peg.494, kb|g.2283.peg.1430, kb|g.2283.peg.1292